L-arginine degradation II (AST pathway) in an organism or community that the file does not name
Subsystem of SGB_006 (petemeng/metagenomics-best-practices), a genome-scale metabolic model of an organism or community that the file does not name. It holds 5 reactions and 4 genes.

reaction | equation | compartment | EC | gene rule | PMID
succinyl-CoA:L-arginine N2-succinyltransferase | Succinyl-CoA + L-Arginine -> H+ + CoA + N2-Succinyl-L-arginine | cytosol | 2.3.1.109 | - | -
N2-succinyl-L-arginine iminohydrolase (decarboxylating) | 2 H2O + 2 H+ + N2-Succinyl-L-arginine -> CO2 + 2 NH3 + N2-Succinyl-L-ornithine | cytosol | 3.5.3.23 | SGB_006__k141_36545_2 | -
N2-succinyl-L-ornithine:2-oxoglutarate 5-aminotransferase | 2-Oxoglutarate + N2-Succinyl-L-ornithine <-> L-Glutamate + N-Succinyl-L-glutamate 5-semialdehyde | cytosol | 2.6.1.81 | SGB_006__k141_51295_2 | -
N-succinyl-L-glutamate amidohydrolase | H2O + N-Succinyl-L-glutamate <-> L-Glutamate + Succinate | cytosol | 3.5.1.96 | SGB_006__k141_52449_3 | -
N-succinyl-L-glutamate 5-semialdehyde:NAD+ oxidoreductase | H2O + NAD + N-Succinyl-L-glutamate 5-semialdehyde <-> 2 H+ + NADH + N-Succinyl-L-glutamate | cytosol | 1.2.1.71 | SGB_006__k141_37821_2 | -